Cardiolipin Biosynthesis CL(22:5(7Z,10Z,13Z,16Z,19Z)/16:1(9Z)/18:2(9Z,12Z)/16:1(9Z)) (SMP0236994)

Organism: Homo sapiens
Category: Metabolite Pathway / Metabolic

Summary
Cardiolipin (CL) is an important component of the inner mitochondrial membrane where it constitutes about 20% of the total lipid composition. It is essential for the optimal function of numerous enzymes that are involved in mitochondrial energy metabolism (Wikipedia). Cardiolipin biosynthesis occurs mainly in the mitochondria, but there also exists an alternative synthesis route for CDP-diacylglycerol that takes place in the endoplasmic reticulum. This second route may supplement this pathway. All membrane-localized enzymes are coloured dark green in the image. First, dihydroxyacetone phosphate (or glycerone phosphate) from glycolysis is used by the cytosolic enzyme glycerol-3-phosphate dehydrogenase [NAD(+)] to synthesize sn-glycerol 3-phosphate. Second, the mitochondrial outer membrane enzyme glycerol-3-phosphate acyltransferase esterifies an acyl-group to the sn-1 position of sn-glycerol 3-phosphate to form 1-acyl-sn-glycerol 3-phosphate (lysophosphatidic acid or LPA). Third, the enzyme 1-acyl-sn-glycerol-3-phosphate acyltransferase converts LPA into phosphatidic acid (PA or 1,2-diacyl-sn-glycerol 3-phosphate) by esterifying an acyl-group to the sn-2 position of the glycerol backbone. PA is then transferred to the inner mitochondrial membrane to continue cardiolipin synthesis. Fourth, magnesium-dependent phosphatidate cytidylyltransferase catalyzes the conversion of PA into CDP-diacylglycerol. Fifth, CDP-diacylglycerol--glycerol-3-phosphate 3-phosphatidyltransferase synthesizes phosphatidylglycerophosphate (PGP). Sixth, phosphatidylglycerophosphatase and protein-tyrosine phosphatase dephosphorylates PGP to form phosphatidylglycerol (PG). Last, cardiolipin synthase catalyzes the synthesis of cardiolipin by transferring a phosphatidyl group from a second CDP-diacylglycerol to PG. It requires a divalent metal cation cofactor.

Reactions among these elements
1. Dihydroxyacetone phosphate + NADH => Glycerol 3-phosphate + NAD; enzyme: Glycerol-3-phosphate dehydrogenase [NAD(+)], cytoplasmic (GPD1)
2. Clupanodonoyl-CoA + Glycerol 3-phosphate => Coenzyme A + LysoPA(22:5(7Z,10Z,13Z,16Z,19Z)/0:0); enzyme: Glycerol-3-phosphate acyltransferase (GPAM)
3. LysoPA(22:5(7Z,10Z,13Z,16Z,19Z)/0:0) + Palmitoleyl-CoA => PA(22:5(7Z,10Z,13Z,16Z,19Z)/16:1(9Z)) + Coenzyme A; enzyme: 1-Acyl-sn-glycerol-3-phosphate acyltransferase epsilon (AGPAT5)
4. Cytidine triphosphate + PA(22:5(7Z,10Z,13Z,16Z,19Z)/16:1(9Z)) => Pyrophosphate + CDP-DG(22:5(7Z,10Z,13Z,16Z,19Z)/16:1(9Z)); enzyme: Phosphatidate cytidylyltransferase 2 (CDS2)
5. CDP-DG(22:5(7Z,10Z,13Z,16Z,19Z)/16:1(9Z)) + Glycerol 3-phosphate => PGP(22:5(7Z,10Z,13Z,16Z,19Z)/16:1(9Z)) + Cytidine monophosphate; enzyme: CDP-diacylglycerol--glycerol-3-phosphate 3-phosphatidyltransferase, mitochondrial (PGS1)

Proteins
Glycerol-3-phosphate dehydrogenase [NAD(+)], cytoplasmic (GPD1, P21695); 1-Acyl-sn-glycerol-3-phosphate acyltransferase epsilon (AGPAT5, Q9NUQ2); Phosphatidate cytidylyltransferase 2 (CDS2, O95674); CDP-diacylglycerol--glycerol-3-phosphate 3-phosphatidyltransferase, mitochondrial (PGS1, Q32NB8); Phosphatidylglycerophosphatase and protein-tyrosine phosphatase 1 (PTPMT1, Q8WUK0); Cardiolipin synthase (CRLS1, Q9UJA2); Glycerol-3-phosphate acyltransferase

Genes in the diagram
GPAM

Metabolites
CDP-DG(18:2(9Z,12Z)/16:1(9Z)); CDP-DG(22:5(7Z,10Z,13Z,16Z,19Z)/16:1(9Z)); Clupanodonoyl-CoA; Coenzyme A; Cytidine monophosphate; Cytidine triphosphate; Dihydroxyacetone phosphate; Glycerol 3-phosphate; Hydrogen Ion; LysoPA(22:5(7Z,10Z,13Z,16Z,19Z)/0:0); NAD; NADH; PA(22:5(7Z,10Z,13Z,16Z,19Z)/16:1(9Z)); Palmitoleyl-CoA; PG(16:0/16:0); PGP(22:5(7Z,10Z,13Z,16Z,19Z)/16:1(9Z)); Phosphate; Pyrophosphate; Water

References
PMID 16678169, PMID 21173190, PMID 22409430, PMID 16460752, PMID 24549054, PMID 7772607, PMID 14702039, PMID 17974005